Lreu_draft_2 (Lactobacillus_reuteri_MM41A_GEM): genome-scale metabolic model of Limosilactobacillus reuteri

The model has 1064 reactions, 929 metabolites and 989 genes. Metabolites by compartment: cytosol 800, extracellular space 113, default 16.
The model file names no subsystems; reactions are grouped by the subsystem or pathway that their identifiers have in BiGG, VMH, KEGG or MetaCyc, so a group may be only a fragment of its pathway.

Subsystems (reactions, genes):
- Reactions with no subsystem: 132, 168
- Cofactor and Prosthetic Group Biosynthesis: 106, 111
- Exchange and demand reactions: 105, 0
- Transport: 102, 186
- Nucleotide Salvage Pathway: 89, 73
- Cell Envelope Biosynthesis: 86, 38
- Alternate Carbon Metabolism: 58, 100
- Transport, extracellular: 40, 23
- Membrane Lipid Metabolism: 25, 25
- Glycerophospholipid metabolism: 25, 11
- Purine and Pyrimidine Biosynthesis: 25, 38
- Amino Acid Metabolism: 21, 19
- tRNA charging: 20, 22
- Methionine Metabolism: 17, 21
- Arginine and proline metabolism: 15, 24
- Glycolysis / Gluconeogenesis: 15, 51
- Threonine and Lysine Metabolism: 14, 24
- Folate Metabolism: 10, 15
- Oxidative Phosphorylation: 8, 15
- Alanine and Aspartate Metabolism: 7, 11
- Sterol Biosynthesis: 7, 5
- Pentose phosphate pathway: 7, 14
- Citric Acid Cycle: 6, 12
- Glycine and Serine Metabolism: 6, 12
- Peptidoglycan Metabolism: 6, 4
- Pyruvate metabolism: 5, 20
- Nitrogen metabolism: 5, 9
- Carbohydrates and related molecules: 4, 3
- Cysteine Metabolism: 4, 8
- Membrane bioenergetics: 4, 9
- Purine metabolism: 4, 7
- Anaplerotic Reactions: 4, 6
- Metabolite Repair: 4, 2
- Riboflavin metabolism: 3, 5
- Nucleotides and nucleic acids: 3, 6
- Nucleotide Metabolism: 3, 5
- Glycerolipid metabolism: 3, 9
- Methylglyoxal Metabolism: 3, 6
- Fatty Acid Metabolism: 3, 1
- Amino acids and related molecules: 3, 5
- Pyrimidine metabolism: 3, 2
- Valine, leucine and isoleucine degradation: 3, 4
- Porphyrin and chlorophyll metabolism: 3, 4
- Valine, leucine, and isoleucine metabolism: 2, 7
- Carbohydrate Metabolism: 2, 3
- Butanoate metabolism: 2, 1
- Vitamins and Cofactor Biosynthesis: 2, 2
- Thiamine metabolism: 2, 4
- Coenzymes and prosthetic groups: 2, 3
- Cholesterol metabolism: 2, 3
- Teichoic acid biosynthesis: 2, 2
- Galactose metabolism: 2, 2
- Lipopolysaccharide Biosynthesis / Recycling: 2, 2
- Glutamate metabolism: 2, 4
- Histidine metabolism: 2, 4
- Starch and sucrose metabolism: 2, 7
- Tyrosine, Tryptophan, and Phenylalanine Metabolism: 2, 7
- Transport of unknown mechanism: 1, 0
- IMP Biosynthesis: 1, 3
- 1 2 Propanediol Catabolism: 1, 2
- Peptidoglycan biosynthesis: 1, 2
- ATP-driven transport: 1, 2
- Biomass and maintenance functions: 1, 2
- Transport, Inner Membrane: 1, 16
- Benzoate degradation: 1, 2
- Folate biosynthesis: 1, 1
- Putative Transporters: 1, 1
- Glyoxylate Metabolism: 1, 1
- Nicotinate and nicotinamide metabolism: 1, 2
- Aromatic Compounds Degradation, Nicotinic acid pathway: 1, 1
- Fructose and mannose metabolism: 1, 1
- PEP-dependent transporter: 1, 8
- Selenoamino acid metabolism: 1, 3
- Transport, Outer Membrane Porin: 1, 1
- Tryptophan metabolism: 1, 3
- Cplx Carb: 1, 2
- Polyprenyl Metabolism: 1, 1

Biomass reaction Biomass equation LLA specific: 0.0064 capsular polysaccharide linkage unit, LRE specific + 0.00074 DNA composition lactis specific + 0.00015 Lipoteichoic acid n16 with 0 38 ala and 062 gal + 0.119 Peptidoglycan + 0.004201 Protein for biomass lactis specific v3 + 0.00329 RNA biosynthesis lactis + 39.4 ATP + 0.000138 Cardiolipin lactis specific + 0.0002 Coenzyme A + 9.6e-05 Diglucosyl 1 2 diacylglycerol + 39.4 H2O + 1.3e-05 1-lysyl-phosphatidyl glycerol (LRE specific) + 1.3e-05 Monoglucosyl 1 2 diacylglycerol + 0.002 Nicotinamide adenine dinucleotide + 6.1e-05 Phospatidylglycerol Lactis specific + 1e-05 5,6,7,8-Tetrahydrofolate + 1e-05 Thiamine diphosphate + 0.0002 Undecaprenyl diphosphate => 39.4 ADP + 39.4 H+ + 39.4 Phosphate

Biomass reaction Biomass equation LLA specific: 0.0064 capsular polysaccharide linkage unit, LRE specific + 0.00074 DNA composition lactis specific + 0.00015 Lipoteichoic acid n16 with 0 38 ala and 062 gal + 0.119 Peptidoglycan + 0.004201 Protein for biomass lactis specific v3 + 0.00329 RNA biosynthesis lactis + 0.000138 Cardiolipin lactis specific + 0.0002 Coenzyme A + 9.6e-05 Diglucosyl 1 2 diacylglycerol + H2O + 1.3e-05 1-lysyl-phosphatidyl glycerol (LRE specific) + 1.3e-05 Monoglucosyl 1 2 diacylglycerol + 0.002 Nicotinamide adenine dinucleotide + 6.1e-05 Phospatidylglycerol Lactis specific + 1e-05 5,6,7,8-Tetrahydrofolate + 1e-05 Thiamine diphosphate + 0.0002 Undecaprenyl diphosphate =>